Rectum.out.p_ctg.gfa.seq.fa.len.linear.fa.bin.313 (ParkinsonLab/ChickenGIT_modeling): tetrahydrofolate biosynthesis
Organism: an organism or community that the file does not name
10 reactions and 2 genes.

1. 10-Formyltetrahydrofolate:L-glutamate ligase (ADP-forming) (rxn01210_c0), EC 6.3.2.12
   ATP + L-Glutamate + 10-Formyltetrahydrofolate => ADP + Phosphate + H+ + 10-Formyl-THF-L-glutamate  (cytosol)
   Genes: Rectum_out_p_ctg_gfa_seq_fa_len_linear_f_730456_731595

2. 2-amino-4-hydroxy-6-hydroxymethyl-7,8-dihydropteridine:4-aminobenzoate 2-amino-4-hydroxydihydropteridine-6-methenyltransferase (rxn02200_c0), EC 2.5.1.15
   ABEE + 6-hydroxymethyl dihydropterin => H2O + Dihydropteroate  (cytosol)

3. 7,8-dihydropteroate:L-glutamate ligase (ADP-forming) (rxn01603_c0), EC 6.3.2.12
   ATP + L-Glutamate + Dihydropteroate => ADP + Phosphate + H+ + Dihydrofolate  (cytosol)
   Genes: Rectum_out_p_ctg_gfa_seq_fa_len_linear_f_730456_731595

4. 5,6,7,8-Tetrahydrofolate:NAD+ oxidoreductase (rxn00684_c0), EC 1.5.1.3, 1.5.1.4
   NAD + Tetrahydrofolate <=> H+ + NADH + Dihydrofolate  (cytosol)
   Genes: Rectum_out_p_ctg_gfa_seq_fa_len_linear_f_1185233_1185562

5. 5,6,7,8-Tetrahydrofolate:NADP+ oxidoreductase (rxn00686_c0), EC 1.5.1.3, 1.5.1.4
   NADP + Tetrahydrofolate <=> H+ + NADPH + Dihydrofolate  (cytosol)
   Genes: Rectum_out_p_ctg_gfa_seq_fa_len_linear_f_1185233_1185562

6. Dihydrofolate:NAD+ oxidoreductase (rxn01601_c0), EC 1.5.1.3, 1.5.1.4
   NAD + Dihydrofolate <=> H+ + NADH + Folate  (cytosol)
   Genes: Rectum_out_p_ctg_gfa_seq_fa_len_linear_f_1185233_1185562

7. Dihydrofolate:NADP+ oxidoreductase (rxn01602_c0), EC 1.5.1.3, 1.5.1.4
   H+ + NADPH + Folate => NADP + Dihydrofolate  (cytosol)
   Genes: Rectum_out_p_ctg_gfa_seq_fa_len_linear_f_1185233_1185562

8. 5,6,7,8-tetrahydrofolate:NADP+ oxidoreductase (rxn12649_c0), EC 1.5.1.3, 1.5.1.4
   2 H+ + 2 NADPH + Folate => 2 NADP + Tetrahydrofolate  (cytosol)
   Genes: Rectum_out_p_ctg_gfa_seq_fa_len_linear_f_1185233_1185562

9. 5,6,7,8-Tetrahydrofolate:NAD+ oxidoreductase (rxn14120_c0), EC 1.5.1.3, 1.5.1.4
   2 H+ + 2 NADH + Folate => 2 NAD + Tetrahydrofolate  (cytosol)
   Genes: Rectum_out_p_ctg_gfa_seq_fa_len_linear_f_1185233_1185562

10. 2-amino-4-hydroxy-6-hydroxymethyl-7,8-dihydropteridine-diphosphate:4-aminobenzoate 2-amino-4-hydroxydihydropteridine-6-methenyltransferase (rxn02201_c0), EC 2.5.1.15
   ABEE + 2-Amino-4-hydroxy-6-hydroxymethyl-7-8-dihydropteridinediphosphate => H+ + PPi + Dihydropteroate  (cytosol)

Genes: Rectum_out_p_ctg_gfa_seq_fa_len_linear_f_1185233_1185562, Rectum_out_p_ctg_gfa_seq_fa_len_linear_f_730456_731595